Pentose and glucuronate interconversions in Mycobacterium smegmatis str MC2 155
Subsystem of EMBL GEMs Mycobacterium smegmatis str MC2 155, a genome-scale metabolic model of Mycobacterium smegmatis str MC2 155. It holds 3 reactions and 3 genes.
The model file names no subsystems; reactions are grouped by the subsystem or pathway that their identifiers have in BiGG, VMH, KEGG or MetaCyc, so a group may be only a fragment of its pathway.

1. Ribitol transport in via proton symporter
   H+ [extracellular space] + Ribitol [extracellular space] → H+ [cytosol] + Ribitol [cytosol]

2. Ribitol dehydrogenase, EC 1.1.1.56
   NAD+ + Ribitol ⇌ H+ + NADH + D-Ribulose  (cytosol)
   Genes: YP_889804.1

3. RBK Dr, EC 2.7.1.16, 2.7.1.47
   ATP + D-Ribulose → ADP + H+ + D-Ribulose 5-phosphate  (cytosol)
   Genes: YP_886089.1 or YP_887408.1

Genes: YP_886089.1, YP_887408.1, YP_889804.1